One subsystem of Helicobacter_pylori_26695_SEED_model (dengxiao01/model_contorl), a genome-scale metabolic model of Helicobacter pylori 26695: 9 reactions and 5 genes.
The model file names no subsystems; reactions are grouped by the subsystem or pathway that their identifiers have in BiGG, VMH, KEGG or MetaCyc, so a group may be only a fragment of its pathway.

- NADH + (S)-1-pyrroline-5-carboxylate + 2 H(+) <=> L-proline + NAD(+) in the cytoplasm. mnxr102303c3 (EC 1.5.1.2, 1.5.99.8), encoded by peg.1145. Rhea 14105, 14106; KEGG R01248; MetaNetX MNXR102303.
- L-glutamate 5-semialdehyde + NAD(+) + H2O <=> NADH + 2 H(+) + L-glutamate in the cytoplasm. mnxr103352c3 (EC 1.2.1.24, 1.2.1.5, 1.2.1.88, 1.5.1.12), encoded by peg.55. Rhea 30235, 30236; KEGG R00245; MetaNetX MNXR103352.
- glycine + L-glutamate <=> Gly glu L + H2O in the cytoplasm. mnxr137140c3, encoded by peg.1287 or peg.563. MetaNetX MNXR137140.
- L-alanine + L-glutamate <=> Ala L glu L + H2O in the cytoplasm. mnxr137143c3, encoded by peg.1287 or peg.563. MetaNetX MNXR137143.
- NADH + H(+) + pyruvate + NH4(+) <=> L-alanine + NAD(+) + H2O in the cytoplasm. mnxr154530c3 (EC 1.4.1.1, 1.4.1.8), encoded by peg.1385. Rhea 18405, 18406; KEGG R00396; MetaNetX MNXR154530.
- L-alanine + L-aspartate <=> L-alanyl-L-aspartate + H2O in the cytoplasm. mnxr123344c3 (EC 3.4.13.18), encoded by peg.1287 or peg.563. Rhea 37267, 37268; MetaNetX MNXR123344.
- L-alanine + L-methionine <=> Met L ala L + H2O in the cytoplasm. mnxr137141c3, encoded by peg.1287 or peg.563. MetaNetX MNXR137141.
- Gly pro L + H2O => L-proline + glycine in the cytoplasm. mnxr137142c3, encoded by peg.1287 or peg.563. MetaNetX MNXR137142.
- L-asparagine + glycine <=> Gly asn L + H2O in the cytoplasm. mnxr137145c3, encoded by peg.1287 or peg.563. MetaNetX MNXR137145.

Genes: peg.1145, peg.55, peg.1287, peg.563, peg.1385

Subsystem: Amino Acid Metabolism